One subsystem of 1334 (emmaatlls/git_repository_emma), a genome-scale metabolic model of an organism or community that the file does not name: 3 reactions and 4 genes.
The model file names no subsystems; reactions are grouped by the subsystem or pathway that their identifiers have in BiGG, VMH, KEGG or MetaCyc, so a group may be only a fragment of its pathway.

1. Myo Inositol 1 phosphate synthase, EC 5.5.1.4
   D-Glucose 6-phosphate => 1D-myo-Inositol 1-phosphate  (cytosol)
   Genes: BIPGIN_00528 or BIPGIN_02924
   MetaNetX MNXR101571

2. 1D-myo-inositol-3-phosphate lyase (isomerizing), EC 5.5.1.4
   D-Glucose 6-phosphate <=> 1D-myo-Inositol 3-phosphate  (cytosol)
   Genes: BIPGIN_02924
   Rhea 10716, 10717; KEGG R07324; MetaNetX MNXR101575

3. 1D-myo-Inositol 3-phosphate phosphohydrolase, EC 3.1.3.25
   H2O + 1D-myo-Inositol 3-phosphate => Myo-Inositol + Phosphate  (cytosol)
   Genes: BIPGIN_00209 or BIPGIN_00510
   Rhea 30739, 30740; KEGG R01187; MetaNetX MNXR101574

Genes: BIPGIN_00528, BIPGIN_02924, BIPGIN_00209, BIPGIN_00510

Subsystem: Inositol phosphate metabolism